One subsystem of 1340842.3 (emmamglass/PATHGENN), a genome-scale metabolic model of Campylobacter jejuni subsp. jejuni str. RM3420: 8 reactions and 9 genes.
The model file names no subsystems; reactions are grouped by the subsystem or pathway that their identifiers have in BiGG, VMH, KEGG or MetaCyc, so a group may be only a fragment of its pathway.
The model names genes by KEGG entries, such as cjj:CJJ81176_0466. These are probably homologs, not this organism's own genes.

reaction | equation | compartment | EC | gene rule | PMID
Thiamin Hydrolase | Toxopyrimidine + 4-Methyl-5--2-hydroxyethyl-thiazole → Thiamin + H2O | cytosol | 3.5.99.2 | cjj:CJJ81176_0466 | -
Hydroxymethylpyrimidine Kinase (Phosphorylating) | ATP + Toxopyrimidine ⇌ ADP + H+ + 4-Amino-5-phosphomethyl-2-methylpyrimidine | cytosol | 2.7.1.49 | cjj:CJJ81176_1100 | -
Hydroxymethylpyrimidine Phosphokinase | 4-Amino-5-phosphomethyl-2-methylpyrimidine + ATP ⇌ ADP + 4-Amino-2-methyl-5-diphosphomethylpyrimidine | cytosol | 2.7.4.7 | cjj:CJJ81176_1100 | -
Tmp-Ppase | 4-Methyl-5--2-phosphoethyl-thiazole + 4-Amino-2-methyl-5-diphosphomethylpyrimidine + H+ ⇌ Thiamine phosphate + PPi | cytosol | 2.5.1.3 | cjj:CJJ81176_1099 or cjj:CJJ81176_1064 | -
ATP:thiamin-phosphate phosphotransferase | ATP + Thiamine phosphate → ADP + TPP | cytosol | 2.7.4.16 | fin:KQS_13370 or cjer:H730_08275 | -
Thiamin Diphosphate Phosphohydrolase | H2O + TPP ⇌ Phosphate + H+ + Thiamine phosphate | cytosol | 3.6.1.15 | psuu:Psuf_007680 | -
Rxnqt-4191.D | H2O + Thiamine phosphate → Phosphate + H+ + Thiamin | cytosol | 3.1.3.-, 3.1.3.100, 3.1.3.2 | llm:llmg_1854 or psuu:Psuf_007680 | -
1-Deoxy-D-Xylulose-5-Phosphate Synthase | Pyruvate + H+ + Glyceraldehyde3-phosphate → 1-deoxy-D-xylulose5-phosphate + CO2 | cytosol | 2.2.1.7 | cjn:ICDCCJ07001_294 | -

Genes: cjj:CJJ81176_1099, cjj:CJJ81176_1064, cjj:CJJ81176_0466, fin:KQS_13370, cjer:H730_08275, llm:llmg_1854, psuu:Psuf_007680, cjj:CJJ81176_1100, cjn:ICDCCJ07001_294

Subsystem: Thiamine metabolism